# Novobiocin biosynthesis - Pantoea ananatis LMG 5342
KEGG pathway plf00401
Organism: Pantoea ananatis LMG 5342 (Prokaryotes > Bacteria > Enterobacteria > Pantoea)
Derived from the reference map by orthology, which does not show that the pathway is active here.
Class: Metabolism > Biosynthesis of other secondary metabolites

## Reactions
* L-Tyrosine <=> 3-(4-Hydroxyphenyl)pyruvate. L-Tyrosine + 2-Oxoglutarate <=> 3-(4-Hydroxyphenyl)pyruvate + L-Glutamate (R00734, EC 2.6.1.1, 2.6.1.57, 2.6.1.9). Catalysed by aspartate aminotransferase: PANA5342_2588; aspartate aminotransferase: aspC (PANA5342_2909); histidinol-phosphate aminotransferase: hisC (PANA5342_1617); aromatic-amino-acid transaminase: tyrB (PANA5342_4154).
* Prephenate => 3-(4-Hydroxyphenyl)pyruvate. Prephenate + NAD+ <=> 3-(4-Hydroxyphenyl)pyruvate + CO2 + NADH + H+ (R01728, EC 1.3.1.12). Catalysed by chorismate mutase / prephenate dehydrogenase: tyrA (PANA5342_1019).
